One subsystem of AGORA2 Staphylococcus aureus subsp aureus HO 5096 0412, a genome-scale metabolic model of Staphylococcus aureus subsp aureus HO 5096 0412, version 2.01: 5 reactions and 4 genes.

reaction | equation | compartment | EC | gene rule | PMID
Propanoate:CoA ligase (AMP-forming) irreversible | ATP + H+ + Propionate -> Propinol adenylate + Diphosphate | cytosol | - | SAEMRSA15_RS08885 | -
Propinol Adenylate:Coa Ligase (AMP-Forming) Ec:6.2.1.17 Ec:6.2.1.1 | Propinol adenylate + CoA <-> AMP + H+ + Propanoyl-CoA | cytosol | 6.2.1.17 | SAEMRSA15_RS08885 | -
ATP:(R)-Glycerate 3-Phosphotransferase Ec:2.7.1.31 | ATP + D-glycerate -> 3-Phospho-D-glycerate + ADP + H+ | cytosol | 2.7.1.31 | SAEMRSA15_RS03630 or SAEMRSA15_RS12840 | -
Isocitrate:NADP+ Oxidoreductase (Decarboxylating) Ec:1.1.1.42 | Isocitrate + NADP+ <-> oxalatosuccinate(3-) + H+ + NADPH | cytosol | 1.1.1.42 | SAEMRSA15_RS08670 | -
Oxalosuccinate:NADP+ Oxidoreductase (Decarboxylating) Ec:1.1.1.42 | oxalatosuccinate(3-) + H+ -> 2-Oxoglutarate + CO2 | cytosol | 1.1.1.42 | SAEMRSA15_RS08670 | -

Subsystem: Unassigned